Holdemania_filiformis_VPI_J1_31B_1_DSM_12042 (opencobra/cobratoolbox): Pentose phosphate pathway
Organism: Holdemania filiformis
14 reactions and 22 genes.

reaction | equation | compartment | EC | gene rule | PMID
Deoxyribokinase | ATP + 2-deoxy-D-ribose → H+ + ADP + 2-deoxy-D-ribose 5-phosphate(2-) | cytosol | 2.7.1.15 | 545696.5.peg.2225 or 545696.5.peg.3511 | -
2-Deoxy-D-ribose-5-phosphate acetaldehyde-lyase | 2-deoxy-D-ribose 5-phosphate(2-) ⇌ acetaldehyde + Glyceraldehyde 3-phosphate | cytosol | - | 545696.5.peg.2176 or 545696.5.peg.2792 | -
2-dehydro-3-deoxy-D-gluconate-6-phosphate | 2-Dehydro-3-deoxy-D-gluconate 6-phosphate ⇌ pyruvate + Glyceraldehyde 3-phosphate | cytosol | - | 545696.5.peg.90 | -
transaldolase | Glyceraldehyde 3-phosphate + Sedoheptulose 7-phosphate ⇌ D-Erythrose 4-phosphate + D-Fructose 6-phosphate | cytosol | 2.2.1.2 | 545696.5.peg.398 | -
Sedoheptulose 1,7-bisphosphate D-glyceraldehyde-3-phosphate-lyase | Sedoheptulose 1,7-bisphosphate ⇌ D-Erythrose 4-phosphate + Dihydroxyacetone phosphate | cytosol | 4.1.2, 4.1.2.13 | 545696.5.peg.1066 or 545696.5.peg.1579 or 545696.5.peg.2607 or 545696.5.peg.401 or 545696.5.peg.523 or 545696.5.peg.658 or 545696.5.peg.734 | -
transketolase | D-Erythrose 4-phosphate + D-xylulose 5-phosphate(2-) ⇌ Glyceraldehyde 3-phosphate + D-Fructose 6-phosphate | cytosol | 2.2.1.1 | (545696.5.peg.1645 and 545696.5.peg.1646) or (545696.5.peg.641 and 545696.5.peg.642) | -
transketolase | alpha-D-Ribose 5-phosphate + D-xylulose 5-phosphate(2-) ⇌ Glyceraldehyde 3-phosphate + Sedoheptulose 7-phosphate | cytosol | 2.2.1.1 | (545696.5.peg.1645 and 545696.5.peg.1646) or (545696.5.peg.641 and 545696.5.peg.642) | -
ATPSedoheptulose 7-phosphate 1-phosphotransferase | ATP + Sedoheptulose 7-phosphate → H+ + ADP + Sedoheptulose 1,7-bisphosphate | cytosol | 2.7.1, 2.7.1.11 | 545696.5.peg.1440 | -
2-Deoxy-D-ribose 1-phosphate 1,5-phosphomutase Pentose phosphate pathway EC:5.4.2.7 | 2-Deoxy-D-ribose 1-phosphate ⇌ 2-deoxy-D-ribose 5-phosphate(2-) | cytosol | - | 545696.5.peg.2899 | -
phosphopentomutase | alpha-D-Ribose 1-phosphate ⇌ alpha-D-Ribose 5-phosphate | cytosol | 5.4.2, 5.4.2.2, 5.4.2.7 | 545696.5.peg.2899 | -
phosphoribosylpyrophosphate synthetase | ATP + alpha-D-Ribose 5-phosphate ⇌ H+ + AMP + 5-Phospho-alpha-D-ribose 1-diphosphate | cytosol | 2.7.6.1 | 545696.5.peg.530 | -
ribose-5-phosphate isomerase | alpha-D-Ribose 5-phosphate ⇌ D-ribulose 5-phosphate(2-) | cytosol | 5.3.1.6 | 545696.5.peg.973 | -
ribulose 5-phosphate 3-epimerase | D-ribulose 5-phosphate(2-) ⇌ D-xylulose 5-phosphate(2-) | cytosol | 5.1.3.1 | 545696.5.peg.1330 | -
ribokinase | ATP + D-ribose → H+ + ADP + alpha-D-Ribose 5-phosphate | cytosol | 2.7.1.15 | 545696.5.peg.2225 or 545696.5.peg.3511 | -

Genes: 545696.5.peg.2225, 545696.5.peg.3511, 545696.5.peg.2176, 545696.5.peg.2792, 545696.5.peg.90, 545696.5.peg.1066, 545696.5.peg.1579, 545696.5.peg.2607, 545696.5.peg.401, 545696.5.peg.523, 545696.5.peg.658, 545696.5.peg.734, 545696.5.peg.1440, 545696.5.peg.2899, 545696.5.peg.530, 545696.5.peg.1330, 545696.5.peg.973, 545696.5.peg.398, 545696.5.peg.1645, 545696.5.peg.1646, 545696.5.peg.641, 545696.5.peg.642